One subsystem of KBase model GCF_000143845.1, a genome-scale metabolic model of Olsenella uli DSM 7084: 10 reactions.
The model file names no subsystems; reactions are grouped by the subsystem or pathway that their identifiers have in BiGG, VMH, KEGG or MetaCyc, so a group may be only a fragment of its pathway.

1. LPS heptose kinase I (LPS core synthesis)
   ATP + heptosyl-heptosyl-kdo2-lipidA => ADP + 4 H+ + phospho-heptosyl-heptosyl-kdo2-lipidA  (cytosol)

2. heptosyltransferase III (LPS core synthesis)
   ADP-L-glycero-D-manno-heptose + phospho-heptosyl-heptosyl-kdo2-lipidA => ADP + heptosyl-phospho-heptosyl-heptosyl-kdo2-lipidA  (cytosol)

3. LPS heptose kinase II (LPS core synthesis)
   ATP + heptosyl-phospho-heptosyl-heptosyl-kdo2-lipidA => ADP + H+ + phospho-heptosyl-phospho-heptosyl-heptosyl-kdo2-lipidA  (cytosol)

4. 3-deoxy-D-manno-octulosonic acid transferase III (LPS core biosynthesis)
   CMP-KDO + phospho-heptosyl-phospho-heptosyl-heptosyl-kdo2-lipidA => CMP + H+ + kdo-phospho-heptosyl-phospho-heptosyl-heptosyl-kdo2-lipidA  (cytosol)

5. rhamnosyltransferase I (LPS core biosynthesis)
   4 H+ + dTDP-rhamnose + kdo-phospho-heptosyl-phospho-heptosyl-heptosyl-kdo2-lipidA => dTDP + inner core oligosaccharide lipid A  (cytosol)

6. glucosyltransferase I (LPS core synthesis)
   UDP-glucose + inner core oligosaccharide lipid A => UDP + 4 H+ + glucosyl-inner core oligosaccharide lipid A  (cytosol)

7. galactosyltransferase I (LPS core synthesis)
   UDP-glucose + glucosyl-inner core oligosaccharide lipid A => UDP + galactosyl-glucosyl-inner core oligosaccharide lipid A  (cytosol)

8. glucosyltransferase II (LPS core synthesis)
   UDP-glucose + galactosyl-glucosyl-inner core oligosaccharide lipid A => UDP + glucosyl-galactosyl-glucosyl-inner core oligosaccharide lipid A  (cytosol)

9. glucosyltransferase III (LPS core synthesis)
   UDP-glucose + glucosyl-galactosyl-glucosyl-inner core oligosaccharide lipid A => UDP + glucosyl-glucosyl-galactosyl-glucosyl-inner core oligosaccharide lipid A  (cytosol)

10. heptosyltransferase IV (LPS core synthesis)
   ADP-L-glycero-D-manno-heptose + glucosyl-glucosyl-galactosyl-glucosyl-inner core oligosaccharide lipid A => ADP + core oligosaccharide lipid A  (cytosol)

Subsystem: Lipopolysaccharide Biosynthesis / Recycling